Exchange and demand reactions in Streptomyces venezuelae
Subsystem of Streptomyces venezuelae (jmcamza/biotech-strains-gems), a genome-scale metabolic model of Streptomyces venezuelae. It holds 204 reactions.

Boundary reactions, extracellular space, both ways: D-Glucose; H2O; H+; L-Leucine; L-Alanine; Chloride; Phosphate; Adenosine; Inosine; Ammonium; Glycine; L-Serine; L-Threonine; L-Arginine; AMP; Fe3+; L-Lysine; Arsenite; Potassium; L-Proline; Calcium; Magnesium; Mn2+; Co2+; Zinc; CMP; Cu2+; O2; L-Glutamate; Deoxyadenosine; Fe2+; GMP; Guanosine; Hydrogen sulfide; Protoheme; L-Histidine; Hypoxanthine; L-Isoleucine; L-Methionine; Molybdate; UMP; (R)-Pantothenate; Sulfate; L-Valine; Uracil.

Boundary reactions, extracellular space, leaves the system: 2',3'-Cyclic AMP; 2',3'-Cyclic CMP; 2',3'-Cyclic GMP; 2',3'-Cyclic UMP; 2-Dehydro-D-gluconate; 2 Hydroxymethyl phenol; 2-Phosphoglycolate; 3'-AMP; 3'-cmp; 3'-GMP; 3 Hydroxyphenylacetic acid; 3-Methylbutanoic acid; 3'-UMP; 4-Hydroxybenzaldehyde; 4-Hydroxybenzoate; 5-Methylthio-D-ribose; L-Arabinose; L Arabinitol; 4-Aminobutanoate; Acetaldehyde; Acetate; Choline; Acetyl-cystine-bimane; Adenine; 2-Oxoglutarate; L-Malate; D-Alanyl-D-alanine; L-Asparagine; D-Alanine; L-Glutamine; Allantoin; Cys-Gly; Maltose; Amylose (n=300 repeat units, alpha-1,4-glc); N-Acetyl-D-glucosamine(anhydrous)N-Acetylmuramic acid; D Arabinose; Arbutin; Ornithine; L-Ascorbate; Arsenate; Beta-Alanine; Cellobiose; Methanol; Bimane; R R 2 3 Butanediol; Butanesulfonate; Butanesulfonate; Butyrate (n-C4:0); Benzyl alcohol; Benzoate; Cellulose (n=4 repeating units); Choline sulfate; Citrate; Succinate; Formate; CO2; Cytosine; Cyanate; Cytidine; Diacetyl; DAMP; Decanoate (n-C10:0); DCMP; Dodecanoate (n-C12:0); 2-Dehydro-3-deoxy-D-gluconate; DGMP; Deoxyguanosine; Deoxyribose; D-Serine; DTMP; Celluose (n=500 repeating units, beta-1,4 glc); D-Galacturonate; Octadecanoate (n-C18:0); Octadecenoate (n-C18:1); Tetradecanoate (n-C14:0); Ethanolamine; Ethanesulfonate; Ethanesulfonate; Ethanol; H2; Enterochelin; Fumarate; D-Galactonate; D-Galactarate; Galactitol; Reduced glutathione; D-Glucarate; D-Glucuronate; Beta-1,3/1,4-glucan (Barley, n=1500, Glc beta1->3,4 Glc); Beta-1,3/1,4-glucan (Barley, n=6, Glc beta1->3,4 Glc); Beta-1,3/1,4-glucan (Barley, n=4, Glc beta1->3,4 Glc); Glycerol 3-phosphate; D-Glyceraldehyde; Glycine betaine; Glycogen (n=1500 repeat units) (glc alpha 1,4/6 glc); Glycerol; Guanine; 3-hydroxycinnamic acid; Hexanesulfonate; 4-Hydroxyphenylacetate; 3-(3-hydroxy-phenyl)propionate; Hydroquinone; Taurine; Isocitrate; IMP; Myo-Inositol; Isethionic acid; Isethionate; Alpha L Arabinan; Lactose; L-Lactate; Laminaribiose; Laminarin (n=30 repeat units, beta -1,3 glc); Maltoheptaose; Undecaprenyl-diphospho-N-acetylmuramoyl-(N-acetylglucosamine)-L-ala-D-glu-meso-2,6-diaminopimeloyl-D-ala-D-ala; Methanesulfonate; NMN; Nitrite; Nitrate; Nitric oxide; Undecaprenyl diphosphate galactose-rhamnose-mannose-abequose-acetyl; Octanoate (n-C8:0); Phenylacetic acid; Phthiocerol dimycocerosate A (Mtb); Propionate (n-C3:0); Putrescine; Pyruvate; Urate; Raffinose; Ribitol; Spermidine; Urea; D-Ribose; L-Rhamnose; Salmochelin-S4; Salicin; D-Sorbitol; Shikimate; Sulfoacetate; Sulfoacetate; D-tartrate; L-tartrate; Toluene; Thiosulfate; Xanthine; Xanthosine 5'-phosphate; Xanthosine; Xylan (12 backbone units, 3 glcur side chain); Xylan (4 backbone units, 1 glcur side chain); Xylan (8 backbone units, 2 glcur side chain).

Boundary reactions, extracellular space, leaves the system: Xylotriose; D-Xylose; Xylobiose.

Boundary reactions, cytosol, leaves the system: 4-Hydroxy-benzyl alcohol; 5'-deoxyribose; Aminoacetaldehyde; Bis-molybdopterin guanine dinucleotide; Heme O; Siroheme.